Carbon fixation pathways in prokaryotes in Mus musculus
Subsystem of Path2Models BMID000000141688, a genome-scale metabolic model of Mus musculus. It holds 28 reactions and 73 genes.
The model assigns no subsystems; reactions are grouped by the KEGG pathway of their KEGG reaction, so a group may be only a fragment of its pathway. Arrows are two-way because the pipeline did not curate directions.

- ADP + phosphate + succinyl-CoA(5-) <=> CoA + succinate(2-) + ATP in the intracellular. Succinate:CoA ligase (ADP-forming) (EC 6.2.1.4, 6.2.1.5), encoded by Sucla2 or Suclg2 or Suclg1.
- H(+) + succinate(2-) + FAD <=> H(+) + FADH2 + fumarate(2-) in the intracellular. Succinate:(acceptor) oxidoreductase (EC 1.3.5.1, 1.3.99.1), encoded by Sdhc or Sdhd or Sdha or Sdhb.
- H2O + fumarate(2-) <=> (S)-malate in the intracellular. (S)-malate hydro-lyase (fumarate-forming) (EC 4.2.1.2), encoded by Fh1 or MetaCyc_MGI_95530_MONOMER.
- H(+) + NADH(2-) + oxaloacetate <=> NAD(+) + (S)-malate in the intracellular. (S)-malate:NAD+ oxidoreductase (EC 1.1.1.299, 1.1.1.37, 1.1.1.38), encoded by Mdh2 or Mdh1 or MetaCyc_MGI_97050_MONOMER.
- H(+) + NADH(2-) + acetoacetyl-CoA(4-) <=> (S)-3-hydroxybutanoyl-CoA(4-) + NAD(+) in the intracellular. (S)-3-Hydroxybutanoyl-CoA:NAD+ oxidoreductase (EC 1.1.1.157, 1.1.1.211, 1.1.1.35), encoded by Hadh or Ehhadh.
- H2O + crotonoyl-CoA(4-) <=> (S)-3-hydroxybutanoyl-CoA(4-) in the intracellular. (S)-3-Hydroxybutanoyl-CoA hydro-lyase (EC 4.2.1.-, 4.2.1.116, 4.2.1.17, 4.2.1.55), encoded by Ehhadh or Echs1 or Hadha.
- H(+) + NADH(2-) + (6R)-5,10-methylenetetrahydrofolate <=> 5-methyltetrahydrofolate(2-) + NAD(+) in the intracellular. 5-methyltetrahydrofolate:NAD+ oxidoreductase (EC 1.5.1.20), encoded by Mthfr or MetaCyc_MGI_106639_MONOMER.
- H2O + cis-aconitate(3-) <=> isocitrate(3-) in the intracellular. isocitrate hydro-lyase (cis-aconitate-forming) (EC 4.2.1.3), encoded by Aco1 or Aco2.
- CO(2) + 2-oxoglutarate + NADPH <=> NADP(+) + isocitrate(3-) in the intracellular. Isocitrate:NADP+ oxidoreductase (decarboxylating) (EC 1.1.1.42), encoded by Idh1 or Idh2 or Idh3g or Idh3b or 4933405O20Rik or Idh3a.
- H(+) + malonyl-CoA(5-) + NADPH <=> CoA + 3-oxopropanoate + NADP(+) in the intracellular. 3-oxopropanoate:NADP+ oxidoreductase (CoA-malonylating) (EC 1.2.1.-, 1.2.1.18, 1.2.1.75), encoded by Aldh6a1.
- (6R)-5,10-methylenetetrahydrofolate + NADP(+) <=> (6R)-5,10-methenyltetrahydrofolate + NADPH in the intracellular. 5,10-methylenetetrahydrofolate:NADP+ oxidoreductase (EC 1.5.1.5), encoded by Mthfd1 or Mthfd2 or Mthfd2l or MetaCyc_MGI_1915871_MONOMER or MetaCyc_MGI_1924836_MONOMER or MetaCyc_MGI_1342005_MONOMER or MetaCyc_MGI_1338850_MONOMER.
- H2O + (6R)-5,10-methenyltetrahydrofolate <=> H(+) + 10-formyltetrahydrofolate(2-) in the intracellular. 5,10-Methenyltetrahydrofolate 5-hydrolase (decyclizing) (EC 3.5.4.9, 6.3.4.3), encoded by Mthfd1 or Mthfd2 or Mthfd2l or MetaCyc_MGI_1342005_MONOMER or MetaCyc_MGI_1338850_MONOMER.
- ATP + formate + (6S)-5,6,7,8-tetrahydrofolate <=> 10-formyltetrahydrofolate(2-) + ADP + phosphate in the intracellular. Formate:tetrahydrofolate ligase (ADP-forming) (EC 3.5.4.9, 6.3.4.3), encoded by Mthfd1 or Mthfd1l or Atic or Gart or MetaCyc_MGI_1924836_MONOMER or MetaCyc_MGI_1342005_MONOMER.
- H(+) + 4-oxobutanoate + NADPH <=> NADP(+) + 4-hydroxybutyrate in the intracellular. R09281 (EC 1.1.1.-, 1.1.1.19, 1.1.1.n11, 1.2.1.-), no gene assigned.
- H2O + cis-aconitate(3-) <=> citrate in the intracellular. citrate hydro-lyase (cis-aconitate-forming) (EC 4.2.1.3, 4.2.1.4), encoded by Aco1 or Aco2 or MetaCyc_MGI_87880_MONOMER or MetaCyc_MGI_87879_MONOMER.
- CoA + citrate + ATP <=> acetyl-CoA(4-) + oxaloacetate + ADP + phosphate in the intracellular. acetyl-CoA:oxaloacetate C-acetyltransferase [(pro-S)-carboxymethyl-forming, ADP-phosphorylating] (EC 2.3.3.8, 4.1.3.6), encoded by Acly or Cs or Csl or MetaCyc_MGI_103251_MONOMER.
- diphosphate(3-) + AMP + acetyl-CoA(4-) <=> CoA + acetate + ATP in the intracellular. Acetate:CoA ligase (AMP-forming) (EC 6.2.1.1), encoded by Acss2 or Acss1 or MetaCyc_MGI_2685720_MONOMER or MetaCyc_MGI_1915988_MONOMER or MetaCyc_MGI_1890410_MONOMER.
- CoA + acetoacetyl-CoA(4-) <=> 2 acetyl-CoA(4-) in the intracellular. Acetyl-CoA:acetyl-CoA C-acetyltransferase (EC 2.3.1.16, 2.3.1.9), encoded by Acat1 or Acat2.
- H(+) + malonyl-CoA(5-) + ADP + phosphate <=> acetyl-CoA(4-) + ATP + bicarbonate in the intracellular. Acetyl-CoA:carbon-dioxide ligase (ADP-forming) (EC 6.4.1.2), encoded by Acacb or Acaca.
- pyruvate + ATP + bicarbonate <=> H(+) + oxaloacetate + ADP + phosphate in the intracellular. Pyruvate:carbon-dioxide ligase (ADP-forming) (EC 6.4.1.1), encoded by Pcx or MetaCyc_MGI_97520_MONOMER.
- H(+) + oxaloacetate + phosphate <=> CO(2) + H2O + phosphoenolpyruvate in the intracellular. phosphate:oxaloacetate carboxy-lyase (adding phosphate;phosphoenolpyruvate-forming) (EC 4.1.1.31), encoded by Pck1 or Pck2.
- H(+) + CO(2) + reduced ferredoxin + acetyl-CoA(4-) <=> CoA + oxidized ferredoxin + pyruvate in the intracellular. pyruvate:ferredoxin 2-oxidoreductase (CoA-acetylating) (EC 1.2.7.-, 1.2.7.1), encoded by Dld or Pdha1 or Pdha2 or Dlat or Pdhx or Pdhb.
- 2 H(+) + CO(2) + 2 reduced ferredoxin + succinyl-CoA(5-) <=> CoA + 2 oxidized ferredoxin + 2-oxoglutarate in the intracellular. 2-oxoglutarate:ferredoxin oxidoreductase (decarboxylating) (EC 1.2.7.3), encoded by Dld or Ogdh or Ogdhl or Dlst.
- H2O + pyruvate + ATP <=> 2 H(+) + AMP + phosphoenolpyruvate + phosphate in the intracellular. ATP:pyruvate,water phosphotransferase (EC 2.7.9.2), encoded by Pkm or Pklr.
- H(+) + (S)-methylmalonyl-CoA(5-) + ADP + phosphate <=> ATP + bicarbonate + propionyl-CoA(4-) in the intracellular. Propanoyl-CoA:carbon-dioxide ligase (ADP-forming) (EC 6.4.1.3), encoded by Pcca or Pccb.
- succinyl-CoA(5-) <=> (R)-methylmalonyl-CoA(5-) in the intracellular. (R)-Methylmalonyl-CoA CoA-carbonylmutase (EC 5.4.99.2), encoded by Mmut.
- (R)-methylmalonyl-CoA(5-) <=> (S)-methylmalonyl-CoA(5-) in the intracellular. Methylmalonyl-CoA epimerase (EC 5.1.99.1), encoded by Mcee.
- H2O + acryloyl-CoA(4-) <=> 3-hydroxypropanoyl-CoA(4-) in the intracellular. 3-Hydroxypropionyl-CoA hydro-lyase (EC 4.2.1.116, 4.2.1.17), encoded by Ehhadh or Echs1 or Hadha or MetaCyc_MGI_1277964_MONOMER or MetaCyc_MGI_2136460_MONOMER.